Oxidative Phosphorylation in Escherichia coli str. K-12 substr. MG1655
Subsystem of iAF1260 (opencobra/m_model_collection), a genome-scale metabolic model of Escherichia coli str. K-12 substr. MG1655. It holds 50 reactions and 93 genes.
The model file names no subsystems; reactions are grouped by the subsystem or pathway that their identifiers have in BiGG, VMH, KEGG or MetaCyc, so a group may be only a fragment of its pathway.

1. ATP synthase (four protons for one ATP) (periplasm) (ATPS4rpp), EC 3.6.3.14
   4 H+ [periplasm] + Phosphate [cytosol] + ADP [cytosol] ⇌ H2O [cytosol] + 3 H+ [cytosol] + ATP [cytosol]
   Genes: (atpI and (atpE and atpF and atpB) and (atpH and atpA and atpD and atpG and atpC)) or ((atpE and atpF and atpB) and (atpH and atpA and atpD and atpG and atpC))

2. gamma-butyrobetainyl-CoA: carnitine CoA transferase (CRNBTCT), EC 2.8.3.21
   L-Carnitine + gamma-butyrobetainyl-CoA ⇌ gamma-butyrobetaine + L-Carnitinyl-CoA  (cytosol)
   Genes: caiB

3. carnitine-CoA racemase (CRNCAR), EC 5.1.1
   L-Carnitinyl-CoA ⇌ D-carnitinyl-CoA  (cytosol)
   Genes: caiD

4. crotonobetainyl-CoA: carnitine CoA transferase (CRNCBCT), EC 2.8.3.21
   L-Carnitine + crotonobetainyl-CoA ⇌ crotonobetaine + L-Carnitinyl-CoA  (cytosol)
   Genes: caiB

5. Carnityl-CoA dehydratse (CRNCDH), EC 4.2.1.149
   L-Carnitinyl-CoA ⇌ H2O + crotonobetainyl-CoA  (cytosol)
   Genes: caiD

6. Crotonobetaine-CoA Ligase (CTBTCAL2)
   crotonobetaine + ATP + CoA → Phosphate + crotonobetainyl-CoA + ADP  (cytosol)
   Genes: caiC

7. Carnitine-CoA Ligase (CRNCAL2)
   L-Carnitine + ATP + CoA → Phosphate + ADP + L-Carnitinyl-CoA  (cytosol)
   Genes: caiC

8. D-Carnitine-CoA Ligase (CRNDCAL2)
   D-Carnitine + ATP + CoA → D-carnitinyl-CoA + ADP + Phosphate  (cytosol)
   Genes: caiC

9. cytochrome oxidase bd (ubiquinol-8: 2 protons) (periplasm) (CYTBDpp)
   2 H+ [cytosol] + 0.5 O2 [cytosol] + Ubiquinol-8 [cytosol] → H2O [cytosol] + 2 H+ [periplasm] + Ubiquinone-8 [cytosol]
   Genes: (appB and appC) or (cydA and cydB)

10. cytochrome oxidase bo3 (ubiquinol-8: 4 protons) (periplasm) (CYTBO3_4pp)
   4 H+ [cytosol] + 0.5 O2 [cytosol] + Ubiquinol-8 [cytosol] → H2O [cytosol] + 4 H+ [periplasm] + Ubiquinone-8 [cytosol]
   Genes: cyoA and cyoB and cyoD and cyoC

11. formate dehydrogenase (quinone-8) (periplasm) (FDH4pp)
   2 H+ [cytosol] + Formate [periplasm] + Ubiquinone-8 [cytosol] → H+ [periplasm] + CO2 [cytosol] + Ubiquinol-8 [cytosol]
   Genes: (fdoI and fdoG and fdoH) or (fdnI and fdnG and fdnH)

12. glycerol-3-phosphate dehydrogenase (ubiquinone-8) (G3PD5)
   Glycerol 3-phosphate + Ubiquinone-8 → Dihydroxyacetone phosphate + Ubiquinol-8  (cytosol)
   Genes: (glpB and glpA and glpC) or glpD

13. Glucose dehydrogenase (ubiquinone-8 as acceptor) (periplasm) (GLCDpp)
   H2O [periplasm] + D-Glucose [periplasm] + Ubiquinone-8 [cytosol] → H+ [periplasm] + D-Gluconate [periplasm] + Ubiquinol-8 [cytosol]
   Genes: yliI or gcd

14. hydrogenase (ubiquinone-8: 2 protons) (periplasm) (HYD1pp)
   2 H+ [cytosol] + H2 [cytosol] + Ubiquinone-8 [cytosol] → 2 H+ [periplasm] + Ubiquinol-8 [cytosol]
   Genes: (hyaC and hyaA and hyaB) or (hycE and hycC and hycB and hycD and hycF and hycG) or (hybC and hybO)

15. D-lactate dehydrogenase (LDH_D2)
   D-Lactate + Ubiquinone-8 → Pyruvate + Ubiquinol-8  (cytosol)
   Genes: dld

16. pyruvate oxidase (POX)
   Pyruvate + H2O + Ubiquinone-8 → Acetate + CO2 + Ubiquinol-8  (cytosol)
   Genes: poxB

17. L-Lactate dehydrogenase (ubiquinone) (L_LACD2), EC 1.1.2.3
   L-Lactate + Ubiquinone-8 → Pyruvate + Ubiquinol-8  (cytosol)
   Genes: lldD

18. NADH dehydrogenase (ubiquinone-8 & 3 protons) (periplasm) (NADH16pp), EC 1.6.5.3
   4 H+ [cytosol] + NADH [cytosol] + Ubiquinone-8 [cytosol] → 3 H+ [periplasm] + NAD+ [cytosol] + Ubiquinol-8 [cytosol]
   Genes: nuoE and nuoF and nuoI and nuoB and nuoN and nuoG and nuoA and nuoH and nuoC and nuoM and nuoL and nuoJ and nuoK

19. NADH dehydrogenase (ubiquinone-8 ) (NADH5)
   H+ + NADH + Ubiquinone-8 → NAD+ + Ubiquinol-8  (cytosol)
   Genes: ndh

20. NADPH Quinone Reductase (Ubiquinone-8) (NADPHQR2)
   NADPH + H+ + Ubiquinone-8 → NADP+ + Ubiquinol-8  (cytosol)
   Genes: mdaB

21. NAD transhydrogenase (NADTRHD), EC 1.6.1.1, 1.6.1.2, 1.6.1.3
   NADPH + NAD+ → NADH + NADP+  (cytosol)
   Genes: (pntB and pntA) or sthA

22. Nitrate reductase (Ubiquinol-8) (periplasm) (NO3R1pp)
   2 H+ [cytosol] + Nitrate [cytosol] + Ubiquinol-8 [cytosol] → H2O [cytosol] + 2 H+ [periplasm] + Nitrite [cytosol] + Ubiquinone-8 [cytosol]
   Genes: (narH and narJ and narI and narG) or (narV and narW and narZ and narY)

23. nitrite Reductase (NADH) (NTRIR2x), EC 1.7.1.15, 1.7.1.4
   5 H+ + Nitrite + 3 NADH → 2 H2O + 3 NAD+ + Ammonium  (cytosol)
   Genes: nirB and nirD

24. quinol monooxygenase (Ubiquinol-8) (QMO2)
   2 O2 + Ubiquinol-8 → 2 H+ + 2 Superoxide anion + Ubiquinone-8  (cytosol)
   Genes: ygiN

25. succinate dehydrogenase (irreversible) (SUCDi)
   Succinate + Ubiquinone-8 → Fumarate + Ubiquinol-8  (cytosol)
   Genes: sdhD and sdhC and sdhA and sdhB

26. NAD(P) transhydrogenase (periplasm) (THD2pp), EC 1.6.1.1
   2 H+ [periplasm] + NADH [cytosol] + NADP+ [cytosol] → NADPH [cytosol] + 2 H+ [cytosol] + NAD+ [cytosol]
   Genes: pntB and pntA

27. thioredoxin reductase (NADPH) (TRDR), EC 1.6.4.5, 1.8.1.9
   NADPH + H+ + Oxidized thioredoxin → Reduced thioredoxin + NADP+  (cytosol)
   Genes: (trxA and trxB) or (trxB and trxC)

28. cytochrome oxidase bd (menaquinol-8: 2 protons) (periplasm) (CYTBD2pp)
   Menaquinol 8 [cytosol] + 2 H+ [cytosol] + 0.5 O2 [cytosol] → 2 H+ [periplasm] + H2O [cytosol] + Menaquinone 8 [cytosol]
   Genes: appB and appC

29. Formate Dehydrogenase (menaquinone-8) (periplasm) (FDH5pp)
   Menaquinone 8 [cytosol] + 2 H+ [cytosol] + Formate [periplasm] → Menaquinol 8 [cytosol] + CO2 [cytosol] + H+ [periplasm]
   Genes: (fdnI and fdnG and fdnH) or (fdoI and fdoG and fdoH)

30. Dimethyl sulfoxide reductase (Menaquinol 8) (DMSOR1)
   Menaquinol 8 + Dimethyl sulfoxide → H2O + Dimethyl sulfide + Menaquinone 8  (cytosol)
   Genes: (dmsA and dmsC and dmsB) or (ynfG and ynfE and ynfH and ynfF)

31. glycerol-3-phosphate dehydrogenase (menaquinone-8) (G3PD6)
   Glycerol 3-phosphate + Menaquinone 8 → Menaquinol 8 + Dihydroxyacetone phosphate  (cytosol)
   Genes: glpB and glpA and glpC

32. Dimethyl sulfoxide reductase (Menaquinol 8) (periplasm) (DMSOR1pp)
   Menaquinol 8 [cytosol] + Dimethyl sulfoxide [periplasm] → Dimethyl sulfide [periplasm] + H2O [periplasm] + Menaquinone 8 [cytosol]
   Genes: torY and torZ

33. Hydrogenase (menaquinone8: 2 protons) (periplasm) (HYD2pp)
   Menaquinone 8 [cytosol] + 2 H+ [cytosol] + H2 [cytosol] → Menaquinol 8 [cytosol] + 2 H+ [periplasm]
   Genes: (hyaC and hyaA and hyaB) or (hybC and hybO)

34. Nitrate reductase (Menaquinol-8) (periplasm) (NO3R2pp)
   Menaquinol 8 [cytosol] + 2 H+ [cytosol] + Nitrate [cytosol] → H2O [cytosol] + 2 H+ [periplasm] + Menaquinone 8 [cytosol] + Nitrite [cytosol]
   Genes: (narH and narJ and narI and narG) or (narV and narW and narZ and narY)

35. L-Lactate dehydrogenase (menaquinone) (L_LACD3), EC 1.1.2.3
   Menaquinone 8 + L-Lactate → Menaquinol 8 + Pyruvate  (cytosol)
   Genes: lldD

36. quinol monooxygenase (menaquinol 8) (QMO3)
   Menaquinol 8 + 2 O2 → 2 H+ + Menaquinone 8 + 2 Superoxide anion  (cytosol)
   Genes: ygiN

37. NADH dehydrogenase (menaquinone-8 & 0 protons) (NADH10)
   Menaquinone 8 + H+ + NADH → Menaquinol 8 + NAD+  (cytosol)
   Genes: ndh

38. Trimethylamine N-oxide reductase (menaquinol 8) (TMAOR1)
   Menaquinol 8 + H+ + Trimethylamine N-oxide → H2O + Menaquinone 8 + trimethylamine  (cytosol)
   Genes: (dmsA and dmsC and dmsB) or (ynfG and ynfE and ynfH and ynfF)

39. NADH dehydrogenase (menaquinone-8 & 3 protons) (periplasm) (NADH17pp), EC 1.6.5.3
   Menaquinone 8 [cytosol] + 4 H+ [cytosol] + NADH [cytosol] → 3 H+ [periplasm] + Menaquinol 8 [cytosol] + NAD+ [cytosol]
   Genes: nuoE and nuoF and nuoI and nuoB and nuoN and nuoG and nuoA and nuoH and nuoC and nuoM and nuoL and nuoJ and nuoK

40. Trimethylamine N-oxide reductase (menaquinol 8) (periplasm) (TMAOR1pp)
   H+ [periplasm] + Menaquinol 8 [cytosol] + Trimethylamine N-oxide [periplasm] → Menaquinone 8 [cytosol] + H2O [periplasm] + trimethylamine [periplasm]
   Genes: (torY and torZ) or (torA and torC)

41. NADPH Quinone Reductase (Menaquinone-8) (NADPHQR3)
   NADPH + H+ + Menaquinone 8 → Menaquinol 8 + NADP+  (cytosol)
   Genes: mdaB

42. Dimethyl sulfoxide reductase (Demethylmenaquinol 8) (DMSOR2)
   2-Demethylmenaquinol 8 + Dimethyl sulfoxide → H2O + Dimethyl sulfide + 2-Demethylmenaquinone 8  (cytosol)
   Genes: dmsA and dmsC and dmsB

43. glycerol-3-phosphate dehydrogenase (demethylmenaquinone-8) (G3PD7), EC 1.1.99.5
   Glycerol 3-phosphate + 2-Demethylmenaquinone 8 → 2-Demethylmenaquinol 8 + Dihydroxyacetone phosphate  (cytosol)
   Genes: glpB and glpA and glpC

44. Dimethyl sulfoxide reductase (Demethylmenaquinol 8) (periplasm) (DMSOR2pp)
   2-Demethylmenaquinol 8 [cytosol] + Dimethyl sulfoxide [periplasm] → Dimethyl sulfide [periplasm] + H2O [periplasm] + 2-Demethylmenaquinone 8 [cytosol]
   Genes: torY and torZ

45. Hydrogenase (Demethylmenaquinone-8: 2 protons) (periplasm) (HYD3pp), EC 1.18.99.1
   2 H+ [cytosol] + H2 [cytosol] + 2-Demethylmenaquinone 8 [cytosol] → 2 H+ [periplasm] + 2-Demethylmenaquinol 8 [cytosol]
   Genes: (hyaC and hyaA and hyaB) or (hybC and hybO)

46. Trimethylamine N-oxide reductase (demethylmenaquinol 8) (TMAOR2)
   H+ + 2-Demethylmenaquinol 8 + Trimethylamine N-oxide → H2O + trimethylamine + 2-Demethylmenaquinone 8  (cytosol)
   Genes: dmsA and dmsC and dmsB

47. NADH dehydrogenase (demethylmenaquinone-8 & 3 protons) (periplasm) (NADH18pp), EC 1.6.5.3
   4 H+ [cytosol] + NADH [cytosol] + 2-Demethylmenaquinone 8 [cytosol] → 3 H+ [periplasm] + NAD+ [cytosol] + 2-Demethylmenaquinol 8 [cytosol]
   Genes: nuoE and nuoF and nuoI and nuoB and nuoN and nuoG and nuoA and nuoH and nuoC and nuoM and nuoL and nuoJ and nuoK

48. Trimethylamine N-oxide reductase (demethylmenaquinol 8) (periplasm) (TMAOR2pp)
   H+ [periplasm] + Trimethylamine N-oxide [periplasm] + 2-Demethylmenaquinol 8 [cytosol] → H2O [periplasm] + trimethylamine [periplasm] + 2-Demethylmenaquinone 8 [cytosol]
   Genes: (torY and torZ) or (torA and torC)

49. NADH dehydrogenase (demethylmenaquinone-8 & 0 protons) (NADH9)
   H+ + NADH + 2-Demethylmenaquinone 8 → 2-Demethylmenaquinol 8 + NAD+  (cytosol)
   Genes: ndh

50. NADPH Quinone Reductase (2-Demethylmenaquinone-8) (NADPHQR4)
   NADPH + H+ + 2-Demethylmenaquinone 8 → 2-Demethylmenaquinol 8 + NADP+  (cytosol)
   Genes: mdaB

Genes: atpI, atpE, atpF, atpB, atpH, atpA, atpD, atpG, atpC, caiB, caiC, caiD, appB, appC, cydA, cydB, cyoA, cyoB, cyoD, cyoC, dmsA, dmsC, dmsB, ynfG, ynfE, ynfH, ynfF, torY, torZ, fdoI, fdoG, fdoH, fdnI, fdnG, fdnH, glpB, glpA, glpC, glpD, yliI, gcd, hyaC, hyaA, hyaB, hycE, hycC, hycB, hycD, hycF, hycG, hybC, hybO, dld, lldD, ndh, nuoE, nuoF, nuoI, nuoB, nuoN, nuoG, nuoA, nuoH, nuoC, nuoM, nuoL, nuoJ, nuoK, mdaB, pntB, pntA, sthA, narH, narJ, narI, narG, narV, narW, narZ, narY, nirB, nirD, poxB, ygiN, sdhD, sdhC, sdhA, sdhB, torA, torC, trxA, trxB, trxC